One subsystem of Synechococcus elongatus PCC 7942_GCF_000012525.1.seed (wupeng1998/PEAR), a genome-scale metabolic model of Synechococcus elongatus PCC 7942 = FACHB-805: 12 reactions and 7 genes.
The model file names no subsystems; reactions are grouped by the subsystem or pathway that their identifiers have in BiGG, VMH, KEGG or MetaCyc, so a group may be only a fragment of its pathway.

1. 1-Deoxy-D-xylulose-5-phosphate pyruvate-lyase (carboxylating), EC 2.2.1.7
   Pyruvate + H+ + Glyceraldehyde3-phosphate -> CO2 + 1-deoxy-D-xylulose5-phosphate  (cytosol)
   Genes: WP_011377576.1

2. glycine oxidase, EC 1.4.3.19
   O2 + Glycine -> H2O2 + Iminoglycine  (cytosol)
   Genes: WP_011244009.1

3. 2-methyl-4-amino-5-hydroxymethylpyrimidine-diphosphate:4-methyl-5-(2-phosphoethyl)-thiazole 2-methyl-4-aminopyridine-5-methenyltransferase, EC 2.5.1.3
   4-Methyl-5--2-phosphoethyl-thiazole + 4-Amino-2-methyl-5-diphosphomethylpyrimidine -> PPi + Thiamine phosphate  (cytosol)
   Genes: WP_011377846.1

4. ATP:thiamin-phosphate phosphotransferase, EC 2.7.4.16
   ATP + H+ + Thiamine phosphate -> ADP + TPP  (cytosol)
   Genes: WP_011243853.1

5. thiamin monophosphate phosphohydrolase, EC 3.1.3.-, 3.1.3.100, 3.1.3.2
   H2O + Thiamine phosphate -> Phosphate + Thiamin  (cytosol)

6. Thiamin hydrolase, EC 3.5.99.2
   H2O + Thiamin -> H+ + Toxopyrimidine + 4-Methyl-5--2-hydroxyethyl-thiazole  (cytosol)
   Genes: WP_011242767.1

7. ATP:4-amino-5-hydroxymethyl-2-methylpyrimidine 5-phosphotransferase, EC 2.7.1.49
   ATP + Toxopyrimidine -> ADP + H+ + 4-Amino-5-phosphomethyl-2-methylpyrimidine  (cytosol)
   Genes: WP_011378435.1

8. ATP:4-amino-2-methyl-5-phosphomethylpyrimidine phosphotransferase, EC 2.7.4.7
   ATP + H+ + 4-Amino-5-phosphomethyl-2-methylpyrimidine -> ADP + 4-Amino-2-methyl-5-diphosphomethylpyrimidine  (cytosol)
   Genes: WP_011378435.1

9. thiamine-phosphate diphosphorylase, EC 2.5.1.3
   2 H+ + 4-Amino-2-methyl-5-diphosphomethylpyrimidine + 2-(2-Carboxy-4-methylthiazol-5-yl)ethyl phosphate -> CO2 + PPi + Thiamine phosphate  (cytosol)
   Genes: WP_011377846.1

10. thiC (gene name), EC 4.1.99.17
   S-Adenosyl-L-methionine + AIR <-> Formate + L-Methionine + H+ + CO + 4-Amino-5-phosphomethyl-2-methylpyrimidine + 5'-Deoxyadenosine  (cytosol)
   Genes: WP_011377861.1

11. rxn02485
   Toxopyrimidine -> AIR  (cytosol)

12. ATP:4-methyl-5-(2-hydroxyethyl)-thiazole 2-phosphotransferase, EC 2.7.1.50
   ATP + 4-Methyl-5--2-hydroxyethyl-thiazole -> ADP + H+ + 4-Methyl-5--2-phosphoethyl-thiazole  (cytosol)

Genes: WP_011377846.1, WP_011378435.1, WP_011242767.1, WP_011377576.1, WP_011243853.1, WP_011244009.1, WP_011377861.1

Subsystem: Thiamine metabolism